Citrate cycle (TCA cycle) in an organism or community that the file does not name
Subsystem of album_for_community (mishakula-group/Dechloromonas_agitata_GSM), a genome-scale metabolic model of an organism or community that the file does not name. It holds 13 reactions and 18 genes.
The model file names no subsystems; reactions are grouped by the subsystem or pathway that their identifiers have in BiGG, VMH, KEGG or MetaCyc, so a group may be only a fragment of its pathway.

- NAD-c + L-Malate-c <=> H-e + NADH-c + Oxaloacetate-c in the cytosol. (S)-malate:NAD+ oxidoreductase (EC 1.1.1.299, 1.1.1.37), encoded by Malb_3554 or Malb_3554.
- H-e + Oxalosuccinate-c => CO2-e + 2-Oxoglutarate-c in the cytosol. Oxalosuccinate:NADP+ oxidoreductase (decarboxylating) (EC 1.1.1.42, 4.1.1.-), encoded by Malb_3356.
- H-e + TPP-c + 2-Oxoglutarate-c => CO2-e + 3-Carboxy-1-hydroxypropyl-ThPP-c in the cytosol. 2-Oxoglutarate:Thiamin diphosphate 2-oxidoreductase(decarboxylating (EC 1.2.4.2), encoded by Malb_4004.
- Lipoamide-c + 3-Carboxy-1-hydroxypropyl-ThPP-c <=> TPP-c + Succinyldihydrolipoamide-c in the cytosol. 3-Carboxy-1-hydroxypropyl-ThPP:lipoamde (EC 1.2.4.2), encoded by Malb_4004.
- Succinyl-CoA-c + Dihydrolipoamide-c <=> CoA-c + Succinyldihydrolipoamide-c in the cytosol. succinyl-CoA:enzyme N6-(dihydrolipoyl)lysine S-succinyltransferase (EC 2.3.1.61), encoded by Malb_4058.
- ATP-c + CoA-c + Succinate-c <=> ADP-c + Phosphate-e + Succinyl-CoA-c in the cytosol. Succinate:CoA ligase (ADP-forming) (EC 6.2.1.5), encoded by (Malb_2819 or Malb_2542 or Malb_3337) and (Malb_3465 or Malb_2919).
- Isocitrate-c + NADP-c <=> H-e + Oxalosuccinate-c + NADPH-c in the cytosol. Isocitrate:NADP+ oxidoreductase (decarboxylating) (EC 1.1.1.42), encoded by Malb_3356.
- H2O-e + Acetyl-CoA-c + Oxaloacetate-c => H-e + CoA-c + Citrate-c in the cytosol. Citrate oxaloacetate-lyase ((pro-3S)-CH2COO- -> acetyl-CoA) (EC 2.3.3.1, 2.3.3.16, 2.3.3.3), encoded by Malb_2100 or Malb_2110.
- Citrate-c <=> H2O-e + cis-Aconitate-c in the cytosol. citrate hydro-lyase (EC 4.2.1.3, 4.2.1.4), encoded by Malb_2049 or Malb_3605.
- Isocitrate-c <=> H2O-e + cis-Aconitate-c in the cytosol. isocitrate hydro-lyase (EC 4.2.1.3), encoded by Malb_2049 or Malb_3605.
- L-Malate-c <=> H2O-e + Fumarate-c in the cytosol. (S)-Malate hydro-lyase (EC 4.2.1.2), encoded by Malb_2451 or Malb_923.
- NAD-c + Isocitrate-c => NADH-c + CO2-e + 2-Oxoglutarate-c in the cytosol. Isocitrate:NAD+ oxidoreductase (decarboxylating) (EC 1.1.1.286, 1.1.1.41), encoded by Malb_2884.
- ATP-c + Pyruvate-c + H2CO3-c => H-e + ADP-c + Phosphate-e + Oxaloacetate-c in the cytosol. Pyruvate:carbon-dioxide ligase (ADP-forming) (EC 6.4.1.1), encoded by Malb_2167 and Malb_2853. Rhea 20845, 20846; KEGG R00344; MetaNetX MNXR102391.

Genes: Malb_3356, Malb_4004, Malb_4058, Malb_3554, Malb_2819, Malb_2542, Malb_3337, Malb_3465, Malb_2919, Malb_2884, Malb_2451, Malb_923, Malb_2049, Malb_3605, Malb_2100, Malb_2110, Malb_2167, Malb_2853